One subsystem of SRR9222338.asm1 (Gibbons-Lab/2021_microbiome_course_data), a genome-scale metabolic model of an organism or community that the file does not name: 16 reactions and 10 genes.
The model file names no subsystems; reactions are grouped by the subsystem or pathway that their identifiers have in BiGG, VMH, KEGG or MetaCyc, so a group may be only a fragment of its pathway.

- H2O + Nicotinamide adenine dinucleotide + Propanal -> 2 H+ + Nicotinamide adenine dinucleotide - reduced + Propionate (n-C3:0) in the cytosol. Aldehyde dehydrogenase  propanal  NAD, encoded by k79_713_21.
- Aminoacetaldehyde C2H5NO + H2O + Nicotinamide adenine dinucleotide -> Glycine + 2 H+ + Nicotinamide adenine dinucleotide - reduced in the cytosol. Aldehyde dehydrogenase  aminoacetaldehyde  NAD, encoded by k79_713_21.
- H2O + S Methylmalonate semialdehyde + Nicotinamide adenine dinucleotide -> 2 H+ + Methylmalonate + Nicotinamide adenine dinucleotide - reduced in the cytosol. Aldehyde dehydrogenase  methylmalonate semialdehyde  NAD, encoded by k79_713_21.
- H2O + Nicotinamide adenine dinucleotide + Pentanal -> 2 H+ + Nicotinamide adenine dinucleotide - reduced + Pentanoate in the cytosol. Aldehyde dehydrogenase  pentanal  NAD (EC 1.2.1.19, 1.2.1.24, 1.2.1.3), encoded by k79_713_21.
- H2O + Hexanal + Nicotinamide adenine dinucleotide -> 2 H+ + Hexanoate (n-C6:0) + Nicotinamide adenine dinucleotide - reduced in the cytosol. Aldehyde dehydrogenase  hexanal  NAD (EC 1.2.1.3, 1.2.1.36, 1.2.1.48, 1.2.1.5), encoded by k79_713_21.
- L-Arabinose + H+ + Nicotinamide adenine dinucleotide phosphate - reduced <-> L Arabinitol + Nicotinamide adenine dinucleotide phosphate in the cytosol. Arabinose reductase (EC 1.1.1.2, 1.1.1.21), encoded by k79_54_21.
- Formamide + H2O -> Formate + Ammonium in the cytosol. FORAMD (EC 3.5.1.49), no gene assigned.
- D-Glucarate -> 5 Dehydro 4 deoxy D glucarate + H2O in the cytosol. Glucarate dehydratase (EC 4.2.1.40), encoded by k79_2063_1.
- 5 Dehydro 4 deoxy D glucarate -> 2 Hydroxy 3 oxopropanoate + Pyruvate in the cytosol. 5 dehydro 4 deoxyglucarate aldolase (EC 4.1.2.20), no gene assigned.
- (R)-Glycerate + Nicotinamide adenine dinucleotide <-> 2 Hydroxy 3 oxopropanoate + H+ + Nicotinamide adenine dinucleotide - reduced in the cytosol. 2 hydroxy 3 oxopropionate reductase  NAD (EC 1.1.1.60), encoded by k79_1848_1.
- 2 Glyoxylate + H+ -> 2 Hydroxy 3 oxopropanoate + CO2 in the cytosol. Glyoxalate carboligase (EC 4.1.1.47), encoded by k79_4261_71.
- 2-Inosose + ATP -> ADP + Dihydroxyacetone phosphate + 2 H+ + Malonate semialdehyde in the cytosol. Inositol catabolic reactions  lumped, encoded by k79_3146_2.
- Alpha L Arabinan + 3 H2O -> 3 L-Arabinose in the extracellular space. Alpha N arabinofuranosidase, encoded by k79_144_9.
- Dextrin + 2 H2O -> 2 D-Glucose in the cytosol. Maltodextrin glucosidase  dextrin, encoded by k79_94_25.
- Beta D glucose 6 phosphate <-> Beta D Glucose 1 phosphate in the cytosol. B phosphoglucomutase (EC 5.4.2.6), encoded by k79_4203_22.
- Flavin adenine dinucleotide reduced [cytosol] + 2 H+ [extracellular space] + Menaquinone 7 [cytosol] -> Flavin adenine dinucleotide oxidized [cytosol] + 2 H+ [cytosol] + Menaquinol 7 [cytosol]. Succinate dehydrogenase, encoded by k79_3465_41.

Subsystem: Carbohydrates and related molecules